1655.52 (emmamglass/PATHGENN), a genome-scale metabolic model of Actinomyces naeslundii: subsystems with one or two reactions
The model file names no subsystems; reactions are grouped by the subsystem or pathway that their identifiers have in BiGG, VMH, KEGG or MetaCyc, so a group may be only a fragment of its pathway.
Identifiers like aos:AXE84_08465 are KEGG genes, often of other species, which seem to stand in for this genome's matching genes.

C5-Branched dibasic acid metabolism
1. Itaconate--CoA ligase (ADP-forming) (rxn30152_c), EC 6.2.1.5
   Itaconate + ATP + CoA ⇌ Itaconyl-CoA + ADP + Phosphate  (cytosol)
   Genes: aos:AXE84_08465 or ane:AN27039_1975

glycerol degradation V
1. Phosphoenolpyruvate:glycerone phosphotransferase (rxn00745_c), EC 2.7.1.121
   Phosphoenolpyruvate + Glycerone → Glycerone-phosphate + Pyruvate  (cytosol)
   Genes: ane:AN27039_0365 or mant:BHD05_11420 or lne:FZC33_06400 or ane:AN27039_0366 or ane:AN27039_0364 or ane:AN27039_2156

Glycosphingolipid biosynthesis - ganglio series
1. N-Acetyl-D-galactosaminyl-(N-acetylneuraminyl)-D-galactosyl-D- glucosylceramide N-acetylhexosaminohydrolase (rxn15478_c), EC 3.2.1.52
   GM2 + H2O ⇌ N-Acetyl-beta-D-galactosamine + GM3  (cytosol)
   Genes: gdj:Gdia_1396 or hmu:Hmuk_1505

molybdenum cofactor biosynthesis
1. ATP:molybdopterin adenylyltransferase (rxn16574_c), EC 2.7.7.75
   Molybdopterin + ATP ⇌ 5'-O-{[({[(5aR,8R,9aR)-2-amino-4-oxo-6-sulfanyl-7-sulfido-3,5,5a,8,9a,10-hexahydro-4H-pyrano[3,2-g]pteridin-8-yl]methoxy}phosphinato)oxy]phosphinato}adenosine + PPi  (cytosol)
   Genes: tai:Taci_0884
2. Adenylyl-Molybdopterin:Molybdate Molybdate Transferase (Amp-Forming) (rxn16583_c), EC 2.10.1.1
   Molybdate + 5'-O-{[({[(5aR,8R,9aR)-2-amino-4-oxo-6-sulfanyl-7-sulfido-3,5,5a,8,9a,10-hexahydro-4H-pyrano[3,2-g]pteridin-8-yl]methoxy}phosphinato)oxy]phosphinato}adenosine + H+ ⇌ Mo-molybdopterin + H2O + AMP  (cytosol)
   Genes: ane:AN27039_1908 or iva:Isova_2221 or ane:AN27039_1335 or lxl:KDY119_02433 or lxl:KDY119_03503 or aai:AARI_04680

Caprolactam degradation
1. epsilon-Caprolactone lactonohydrolase (rxn02663_c), EC 3.1.1.-, 3.1.1.17
   2-Oxepanone + H2O → 6-Hydroxyhexanoate + H+  (cytosol)
   Genes: fsu:Fisuc_0025 or lmoi:VV02_16325

Naphthalene degradation
1. Alcohol:Nad+ Oxidoreductase (rxn31891_c), EC 1.1.1.1
   (2-Naphthyl)methanol + NAD ⇌ 2-Naphthaldehyde + NADH + H+  (cytosol)
   Genes: blo:BL1090 or ret:RHE_CH00460 or reh:H16_B1699
2. 1-Hydroxymethylnaphthalene:Nad+ Oxidoreductase (rxn04726_c), EC 1.1.1.1
   1-Naphthalenemethanol + NAD ⇌ 1-Naphthaldehyde + NADH + H+  (cytosol)
   Genes: blo:BL1090 or ret:RHE_CH00460 or reh:H16_B1699

Retinol metabolism
1. Retinol Dehydrogenase (rxn32074_c), EC 1.1.1.1, 1.1.1.105
   Retinol + NAD ⇌ Retinal + NADH + H+  (cytosol)
   Genes: blo:BL1090 or ret:RHE_CH00460 or reh:H16_B1699

Carotenoid biosynthesis
1. Zeaxanthin Glucosyltransferase (rxn37127_c), EC 2.4.1.276
   Zeaxanthin + 2 UDP-glucose ⇌ Zeaxanthin diglucoside + 2 UDP  (cytosol)
   Genes: mym:A176_006422

Biosynthesis of type II polyketide products
1. rxn04527 (rxn04527_c)
   (S)-DNPA + 2 H+ ⇌ 5-Deoxodihydrokalafungin  (cytosol)
   Genes: sdv:BN159_2506

superpathway of cytosolic glycolysis (plants), pyruvate dehydrogenase and TCA cycle
1. 2-Oxoglutarate dehydrogenase complex (rxn17745_c), EC 1.2.1.M9, 1.2.4.2, 1.8.1.4
   NAD + CoA + 2-Oxoglutarate ⇌ NADH + CO2 + Succinyl-CoA  (cytosol)
   Genes: aos:AXE84_10450 or fre:Franean1_1780 or afw:Anae109_1998 or ane:AN27039_2501 or aos:AXE84_10455 or ane:AN27039_1928 or hje:HacjB3_00135 or ane:AN27039_2505 or aqd:D1816_25410 or hsn:DV733_05575

D-Alanine metabolism
1. ALAR (rxn38030_c), EC 5.1.1.1
   L-Alanine ⇌ D-Alanine  (cytosol)
   Genes: rrs:RoseRS_2559 or ane:AN27039_0257 or djj:COP05_07930 or aos:AXE84_01920
2. ALAALAr (rxn38070_c), EC 6.3.2.4
   ATP + 2 D-Alanine → ADP + Phosphate + H+ + Ala-Ala  (cytosol)
   Genes: ane:AN27039_3061 or aos:AXE84_05060

pyruvate fermentation to acetate and lactate I
1. Pyruvate Dehydrogenase (rxn30418_c), EC 1.2.1.-, 1.2.1.M10, 1.2.4.1
   NAD + CoA + Pyruvate ⇌ NADH + CO2 + Acetyl-CoA  (cytosol)
   Genes: fre:Franean1_1780 or afw:Anae109_1998 or ane:AN27039_2454 or aos:AXE84_10455 or hje:HacjB3_00135 or ane:AN27039_2505 or aos:AXE84_10290 or aqd:D1816_25410 or hsn:DV733_05575

N-Glycan biosynthesis
1. GDPmannose:dolichyl-phosphate O-beta-D-mannosyltransferase (rxn05918_c), EC 2.4.1.83
   Dolichyl phosphate + H+ + GDP-mannose ⇌ Dolichyl phosphate D-mannose + GDP  (cytosol)
   Genes: avc:NCTC10951_00800 or ane:AN27039_2672 or wwe:P147_WWE3C01G0083 or hals:D7D81_14135 or rpa:RPA4057 or peh:Spb1_19680 or arp:NIES39_N00240 or fnu:FN1094

Benzoate degradation
1. 4-Carboxymuconolactone carboxy-lyase (rxn02483_c), EC 4.1.1.44
   4-Carboxymuconolactone + H+ → 3-oxoadipate-enol-lactone + CO2  (cytosol)
   Genes: rsc:RCFBP_11121 or ane:AN27039_0167 or ane:AN27039_1065 or stro:STRMOE7_29930
2. 4-Carboxymethylbut-3-en-4-olide enol-lactonohydrolase (rxn02144_c), EC 3.1.1.24
   3-oxoadipate-enol-lactone + H2O ⇌ 3-Oxoadipate + H+  (cytosol)
   Genes: lmoi:VV02_10865 or pfe:PSF113_1480 or stro:STRMOE7_29930 or pbf:CFX0092_A0134

Butanoate metabolism
1. 4-hydroxybutanoate:NADP+ oxidoreductase (rxn38971_c), EC 1.1.1.-, 1.1.1.co, 1.2.1.16
   NADPH + H+ + 4-Oxobutanoate ⇌ 4-Hydroxybutanoate + NADP  (cytosol)
   Genes: actc:CHIBA101_0680

Lysine degradation
1. glutarate-semialdehyde:NAD+ oxidoreductase (rxn01729_c), EC 1.2.1.20
   5-Oxopentanoate + H2O + NAD ⇌ Glutarate + NADH + 2 H+  (cytosol)
   Genes: aos:AXE84_02560 or ane:AN27039_0417

cyanate degradation
1. Carbonic acid hydro-lyase (rxn37640_c), EC 4.2.1.1
   H+ + H2CO3 ⇌ H2O + CO2  (cytosol)
   Genes: ane:AN27039_0792

enterobacterial common antigen biosynthesis
1. Udp-N-Acetyl-D-Glucosamine:Undecaprenyl-Phosphate N-Acetyl-D-Glucosamine Phosphotransferase (rxn08040_c), EC 2.7.8.33
   UDP-N-acetylglucosamine + Undecaprenylphosphate ⇌ Undecaprenyl diphospho N-acetyl-glucosamine + UMP  (cytosol)
   Genes: ane:AN27039_0141 or now:GBF35_33210 or aos:AXE84_01490 or aos:AXE84_00790 or gur:Gura_3046

Taurine and hypotaurine metabolism
1. Acetate Kinase (Ec:2.7.2.1) (rxn34299_c), EC 2.7.2.15
   ATP + Acetate ⇌ Acetylphosphate + ADP  (cytosol)
   Genes: ane:AN27039_0217
2. Acetyl-Coa:Phosphate Acetyltransferase (rxn34298_c), EC 2.3.1.8
   Phosphate + Acetyl-CoA ⇌ CoA + Acetylphosphate  (cytosol)
   Genes: ane:AN27039_0216

Biosynthesis of unsaturated fatty acids
1. rxn07573 (rxn07573_c), EC 1.1.1.-
   3-Oxostearoyl-CoA + NADPH + H+ ⇌ 3-Hydroxystearoyl-CoA + NADP  (cytosol)
   Genes: dwd:DSCW_59060 or fcr:HYN56_24845 or ane:AN27039_2910 or aos:AXE84_03815 or ane:AN27039_0740

Aminoacyl-tRNA biosynthesis
1. Glu-Trna(Gln):L-Glutamine Amido-Ligase(Adp-Forming) (rxn10534_c), EC 6.3.5.7
   Glu-tRNA(Gln) + H2O + ATP + L-Glutamine ⇌ Gln-tRNA(Gln) + ADP + Phosphate + L-Glutamate + H+  (cytosol)
   Genes: aos:AXE84_00940 or ane:AN27039_0013 or ane:AN27039_0011 or aos:AXE84_00950
2. Asp-tRNA(Asn):L-glutamine amido-ligase (ADP-forming) (rxn11595_c), EC 6.3.5.6
   Asn-tRNA(Asn) + ADP + Phosphate + L-Glutamate + 2 H+ ⇌ Asp-tRNA(Asn) + H2O + ATP + L-Glutamine  (cytosol)
   Genes: aos:AXE84_00940 or ane:AN27039_0013 or ane:AN27039_0011 or aos:AXE84_00950

Lipoic acid metabolism
1. octanoyl-[acp]:protein N6-octanoyltransferase (rxn07580_c), EC 2.3.1.181
   Apoprotein + Octanoyl-ACP ⇌ Protein N6-(octanoyl)lysine + H+ + ACP  (cytosol)
   Genes: ane:AN27039_2493 or mmas:MYMAC_004125

Sphingolipid metabolism
1. Digalactosylceramide galactohydrolase (rxn33707_c), EC 3.2.1.22
   Digalactosylceramide + H2O ⇌ beta D-Galactose + Cerebroside  (cytosol)
   Genes: ane:AN27039_1034
2. Acylneuraminyl hydrolase (rxn15443_c), EC 3.2.1.18
   5-acetamido-3,5-dideoxy-D-glycero-beta-D-galacto-non-2-ulopyranosonate + Cerebroside ⇌ GM4 + H2O  (cytosol)
   Genes: ane:AN27039_1826 or ane:AN27039_0483

phenazine-1-carboxylate biosynthesis
1. (2S)-2-Amino-4-Deoxychorismate:L-Glutamate Aminotransferase (rxn13801_c), EC 2.6.1.86
   L-Glutamine + Chorismate ⇌ 2-amino-2-deoxyisochorismic acid + L-Glutamate  (cytosol)
   Genes: mste:MSTE_00260

fatty acid beta-oxidation II (peroxisome)
1. Acyl-Coa Oxidase (rxn35693_c), EC 1.3.3.6
   Hexanoyl-CoA + O2 → (2E)-Hexenoyl-CoA + H2O2  (cytosol)
   Genes: fnu:FN1424

Biosynthesis of ansamycins
1. 1-deoxy-1-imino-D-erythrose 4-phosphate synthase (rxn38499_c), EC 2.2.1.1
   Aminofructose 6-phosphate + ribose-5-phosphate ⇌ Iminoerythrose 4-phosphate + Sedoheptulose7-phosphate  (cytosol)
   Genes: ane:AN27039_0374 or ane:AN27039_0375 or apv:Apar_0129

Carbon fixation in photosynthetic organisms
1. Transketolase, Putative (rxn31366_c), EC 2.2.1.1
   D-fructose-6-phosphate + Glyceraldehyde3-phosphate ⇌ D-Xylulose5-phosphate + D-Erythrose4-phosphate  (cytosol)
   Genes: ane:AN27039_0374 or ane:AN27039_0375 or apv:Apar_0129
2. Sedoheptulose 1,7-Bisphosphate D-Glyceraldehyde-3-Phosphate-Lyase (rxn31868_c), EC 4.1.2.-, 4.1.2.13
   Glycerone-phosphate + D-Erythrose4-phosphate ⇌ Sedoheptulose 1,7-bisphosphate  (cytosol)
   Genes: ane:AN27039_0597

Fluorobenzoate degradation
1. 5-fluoromuconolactone lactonohydrolase (rxn07908_c), EC 3.1.1.45
   5-Fluoromuconolactone + H2O ⇌ F- + 2 H+ + Maleylacetate  (cytosol)
   Genes: jeu:BJP62_04065 or llu:AKJ09_01258
2. 4-fluoromuconolactone lactonohydrolase (rxn07909_c), EC 3.1.1.45
   4-Fluoromuconolactone + H2O ⇌ 2 H+ + F- + Maleylacetate  (cytosol)
   Genes: jeu:BJP62_04065 or llu:AKJ09_01258

Toluene degradation
1. Dienelactone Hydrolase (rxn16084_c), EC 3.1.1.45
   2-Chloro-5-methyl-cis-dienelactone + H2O ⇌ 2-Chloro-5-methylmaleylacetate + H+  (cytosol)
   Genes: jeu:BJP62_04065 or llu:AKJ09_01258
2. Dienelactone Hydrolase (rxn16082_c), EC 3.1.1.45
   3-Chloro-2-methylmaleylacetate + H+ → 3-Chloro-2-methyldienelactone + H2O  (cytosol)
   Genes: jeu:BJP62_04065 or llu:AKJ09_01258

superpathway of (Kdo)2-lipid A biosynthesis
1. D-Arabinose-5-Phosphate Aldose-Ketose-Isomerase (rxn32044_c), EC 5.3.1.13
   D-Ribulose5-phosphate ⇌ D-Arabinose5-phosphate  (cytosol)
   Genes: metr:BSY238_981

Cyanoamino acid metabolism
1. (R)-Prunasin beta-D-glucohydrolase (rxn15343_c), EC 3.2.1.118
   H2O + (R)-Prunasin ⇌ Mandelonitrile + ALPHA-D-GLUCOSE  (cytosol)
   Genes: noa:BKM31_32915 or ane:AN27039_0168 or aos:AXE84_01570
2. amygdalin beta-glucosidase (rxn15387_c), EC 3.2.1.117
   (R)-Prunasin + ALPHA-D-GLUCOSE ⇌ (R)-Amygdalin + H2O  (cytosol)
   Genes: noa:BKM31_32915 or ane:AN27039_0168 or aos:AXE84_01570

Phenylpropanoid biosynthesis
1. Beta-D-Glucosyl-2-Coumarinate Glucohydrolase (rxn33569_c), EC 3.2.1.21
   beta-D-Glucosyl-2-coumarinate + H2O ⇌ 2-Coumarinate + beta-D-Glucose  (cytosol)
   Genes: noa:BKM31_32915 or ane:AN27039_0168 or aos:AXE84_01570
2. S-Adenosyl-L-Methionine:Caffeoyl-Coa 3-O-Methyltransferase (rxn33703_c), EC 2.1.1.104
   5-Hydroxyferuloyl-CoA + S-Adenosyl-L-methionine ⇌ Sinapoyl-CoA + S-Adenosyl-homocysteine + H+  (cytosol)
   Genes: mhd:Marky_1547 or kit:CFP65_2063

Styrene degradation
1. Acrylamidase (rxn38278_c), EC 3.5.1.4
   Acrylamide + H2O → Acrylate + NH3  (cytosol)
   Genes: lagg:B0E33_10030 or vei:Veis_0353

unsaturated, even numbered fatty acid beta-oxidation
1. Atech2 (rxn32636_c), EC 4.2.1.119, 4.2.1.17, 4.2.1.55
   3-Hydroxybutanoyl-CoA ⇌ H2O + Crotonyl-CoA  (cytosol)
   Genes: dex:HWD60_13890

Polyketide sugar unit biosynthesis
1. Dtdp-3-Amino-3,4,6-Trideoxy-D-Glucose:2-Oxoglutarate Aminotransferase (rxn04288_c), EC 2.6.1.-
   dTDP-3-oxo-4,6-dideoxy-D-glucose + L-Glutamate ⇌ dTDP-3-amino-3,4,6-trideoxy-D-glucose + 2-Oxoglutarate  (cytosol)
   Genes: ahg:AHOG_15460

Clavulanic acid biosynthesis
1. clavulanate:NADP+ oxidoreductase (rxn14321_c)
   Clavulanate-9-aldehyde + NADPH + H+ ⇌ Clavulanate + NADP  (cytosol)
   Genes: sclf:BB341_07840

Ether lipid metabolism
1. R07385 (rxn33140_c), EC 3.1.4.4
   Plasmenylethanolamine + H2O ⇌ 2-Acyl-1-(1-alkenyl)-sn-glycero-3-phosphate + H+ + Aminoethanol  (cytosol)
   Genes: fsi:Flexsi_0525

superpathway of seleno-compound metabolism
1. O3-Acetyl-L-serine acetate-lyase (adding hydrogen sulfide) (rxn35480_c), EC 2.5.1.47
   O-Acetyl-L-serine + Selenide ⇌ Acetate + Selenocysteine  (cytosol)
   Genes: aos:AXE84_08855

C4 photosynthetic carbon assimilation cycle, NAD-ME type
1. L-alanine transport via diffusion (extracellular to periplasm) (rxn08104_c)
   L-Alanine [extracellular] → L-Alanine [cytosol]

L-proline biosynthesis II (from arginine)
1. Citrullinase (rxn32164_c), EC 3.5.1.20
   H2O + 2 H+ + Citrulline → CO2 + NH3 + Ornithine  (cytosol)

iron reduction and absorption
1. RXN-9458.ce (rxn25583_c)
   2 Fe2+ [extracellular] → 2 Fe2+ [cytosol]